One subsystem of 1765219.0 (lanl/friendlyNets), a genome-scale metabolic model of Bifidobacterium eulemuris: 25 reactions and 8 genes.
The model file names no subsystems; reactions are grouped by the subsystem or pathway that their identifiers have in BiGG, VMH, KEGG or MetaCyc, so a group may be only a fragment of its pathway.

1. Butyryl-[acyl-carrier protein]:malonyl-CoA C-acyltransferase(decarboxylating, oxoacyl- and enoyl-reducing and thioester-hydrolysing), EC 1.3.1.10
   NADPH + But-2-enoyl-[acyl-carrier protein] + 2 H+ → NADP + Butyryl-ACP  (cytosol)
   Genes: QOL32555.1

2. butyryl-[acyl-carrier protein]:malonyl-[acyl-carrier-protein] C-acyltransferase (decarboxylating), EC 2.3.1.179, 2.3.1.180, 2.3.1.41
   Malonyl-acyl-carrierprotein- + Butyryl-ACP → 3-Oxohexanoyl-[acp] + CO2 + ACP  (cytosol)
   Genes: QOL32555.1

3. (3R)-3-Hydroxyhexanoyl-[acyl-carrier-protein]:NADP+ oxidoreductase, EC 1.1.1.100, 2.3.1.85, 2.3.1.86
   D-3-Hydroxyhexanoyl-[acp] + NADP ⇌ NADPH + 3-Oxohexanoyl-[acp]  (cytosol)
   Genes: QOL31763.1 or QOL31415.1 or QOL32555.1

4. acetyl-CoA:[acyl-carrier-protein] S-acetyltransferase, EC 2.3.1.179, 2.3.1.180, 2.3.1.38
   Acetyl-CoA + ACP ⇌ CoA + Acetyl-ACP  (cytosol)
   Genes: QOL32555.1

5. Acyl-[acyl-carrier-protein]:malonyl-[acyl-carrier-protein] C-acyltransferase (decarboxylating), EC 2.3.1.179, 2.3.1.180, 2.3.1.41
   Acetyl-ACP + Malonyl-acyl-carrierprotein- → Acetoacetyl-ACP + CO2 + ACP  (cytosol)
   Genes: QOL32555.1

6. (3R)-3-Hydroxybutanoyl-[acyl-carrier protein]:NADP+ oxidoreductase, EC 1.1.1.100, 2.3.1.85, 2.3.1.86
   (R)-3-Hydroxybutanoyl-[acyl-carrier protein] + NADP ⇌ NADPH + Acetoacetyl-ACP  (cytosol)
   Genes: QOL31763.1 or QOL31415.1 or QOL32555.1

7. Malonyl-CoA:[acyl-carrier-protein] S-malonyltransferase, EC 2.3.1.39, 2.3.1.85, 2.3.1.86
   H+ + Malonyl-CoA + ACP → CoA + Malonyl-acyl-carrierprotein-  (cytosol)

8. hexanoyl-[acyl-carrier protein]:malonyl-[acyl-carrier-protein] C-acyltransferase (decarboxylating), EC 2.3.1.179, 2.3.1.180, 2.3.1.41
   Hexanoyl-ACP + H+ + Malonyl-acyl-carrierprotein- → 3-oxooctanoyl-acp + CO2 + ACP  (cytosol)
   Genes: QOL32555.1

9. (3R)-3-Hydroxyoctanoyl-[acyl-carrier-protein]:NADP+ oxidoreductase, EC 1.1.1.100, 2.3.1.85, 2.3.1.86
   (R)-3-Hydroxyoctanoyl-[acyl-carrier protein] + NADP ⇌ NADPH + H+ + 3-oxooctanoyl-acp  (cytosol)
   Genes: QOL31763.1 or QOL31415.1 or QOL32555.1

10. Decanoyl-[acyl-carrier protein]:malonyl-[acyl-carrier-protein] C-acyltransferase (decarboxylating), EC 2.3.1.179, 2.3.1.180, 2.3.1.41
   Decanoyl-ACP + Malonyl-acyl-carrierprotein- → 3-oxododecanoyl-acp + CO2 + ACP  (cytosol)
   Genes: QOL32555.1

11. (3R)-3-Hydroxydodecanoyl-[acyl-carrier-protein]:NADP+ oxidoreductase, EC 1.1.1.100, 2.3.1.85, 2.3.1.86
   D-3-Hydroxydodecanoyl-[acp] + NADP ⇌ NADPH + 3-oxododecanoyl-acp  (cytosol)
   Genes: QOL31763.1 or QOL31415.1 or QOL32555.1

12. dodecanoyl-[acyl-carrier-protein]:malonyl-[acyl-carrier-protein] C-acyltransferase (decarboxylating), EC 2.3.1.179, 2.3.1.180, 2.3.1.41
   Dodecanoyl-ACP + Malonyl-acyl-carrierprotein- → 3-oxotetradecanoyl-acp + CO2 + ACP  (cytosol)
   Genes: QOL32555.1

13. (3R)-3-Hydroxytetradecanoyl-[acyl-carrier-protein]:NADP+ oxidoreductase, EC 1.1.1.100, 2.3.1.85, 2.3.1.86
   HMA + NADP ⇌ NADPH + 3-oxotetradecanoyl-acp  (cytosol)
   Genes: QOL31763.1 or QOL31415.1 or QOL32555.1

14. Tetradecanoyl-[acyl-carrier protein]:malonyl-[acyl-carrier-protein] C-acyltransferase (decarboxylating), EC 2.3.1.179, 2.3.1.180, 2.3.1.41
   Myristoyl-ACP + Malonyl-acyl-carrierprotein- → CO2 + 3-oxohexadecanoyl-acp + ACP  (cytosol)
   Genes: QOL32555.1

15. (3R)-3-Hydroxypalmitoyl-[acyl-carrier-protein]:NADP+ oxidoreductase, EC 1.1.1.100, 2.3.1.85, 2.3.1.86
   R-3-hydroxypalmitoyl-acyl-carrierprotein- + NADP ⇌ 3-oxohexadecanoyl-acp + NADPH  (cytosol)
   Genes: QOL31763.1 or QOL31415.1 or QOL32555.1

16. Octanoyl-[acyl-carrier protein]:malonyl-[acyl-carrier-protein] C-acyltransferase (decarboxylating), EC 2.3.1.179, 2.3.1.180, 2.3.1.41
   Octanoyl-ACP + Malonyl-acyl-carrierprotein- → CO2 + 3-oxodecanoyl-acp + ACP  (cytosol)
   Genes: QOL32555.1

17. (3R)-3-Hydroxydecanoyl-[acyl-carrier-protein]:NADP+ oxidoreductase, EC 1.1.1.100, 2.3.1.85, 2.3.1.86
   (R)-3-Hydroxydecanoyl-[acyl-carrier protein] + NADP ⇌ 3-oxodecanoyl-acp + NADPH + H+  (cytosol)
   Genes: QOL31763.1 or QOL31415.1 or QOL32555.1

18. Tetradecanoyl-[acyl-carrier protein]:malonyl-CoA C-acyltransferase(decarboxylating, oxoacyl- and enoyl-reducing and thioester-hydrolysing), EC 1.3.1.10, 2.3.1.85
   (2E)-Tetradecenoyl-[acp] + NADPH + 2 H+ → NADP + Myristoyl-ACP  (cytosol)
   Genes: QOL32555.1

19. Decanoyl-[acyl-carrier protein]:malonyl-CoA C-acyltransferase(decarboxylating, oxoacyl- and enoyl-reducing and thioester-hydrolysing), EC 1.3.1.10, 2.3.1.85
   (2E)-Decenoyl-[acp] + NADPH + 2 H+ → NADP + Decanoyl-ACP  (cytosol)
   Genes: QOL32555.1

20. Hexanoyl-[acyl-carrier protein]:oxoacyl- and enoyl-reducing and thioester-hydrolysing), EC 1.3.1.10, 1.3.1.39, 2.3.1.85
   (2E)-Hexenoyl-[acp] + NADPH + H+ → NADP + Hexanoyl-ACP  (cytosol)
   Genes: QOL32555.1

21. Palmitate:CoA ligase (AMP-forming), EC 6.2.1.3
   ATP + CoA + Palmitate → Palmitoyl-CoA + PPi + AMP + H+  (cytosol)
   Genes: QOL31239.1 or QOL31386.1 or QOL32630.1 or QOL31383.1

22. Hexadecanoyl-[acyl-carrier protein:malonyl-CoA C-acyltransferase(decarboxylating, oxoacyl- and enoyl-reducing and thioester-hydrolysing), EC 1.3.1.10, 2.3.1.85
   (2E)-Hexadecenoyl-[acp] + NADPH + H+ → NADP + hexadecanoyl-acp  (cytosol)
   Genes: QOL32555.1

23. Acetyl-CoA:carbon-dioxide ligase (ADP-forming), EC 6.4.1.2
   ATP + Acetyl-CoA + H2CO3 → ADP + Phosphate + H+ + Malonyl-CoA  (cytosol)
   Genes: QOL32554.1 or QOL32554.1

24. Dodecanoyl-[acyl-carrier protein]: malonyl-CoA C-acyltransferase(decarboxylating, oxoacyl- and enoyl-reducing and thioester-hydrolysing), EC 1.3.1.10, 1.3.1.39, 2.3.1.85
   (2E)-Dodecenoyl-[acp] + NADPH + 2 H+ → NADP + Dodecanoyl-ACP  (cytosol)
   Genes: QOL32555.1

25. Octanoyl-[acyl-carrier protein]:malonyl-CoA C-acyltransferase(decarboxylating, oxoacyl- and enoyl-reducing and thioester-hydrolysing), EC 1.3.1.10, 1.3.1.39, 2.3.1.85
   (2E)-Octenoyl-[acp] + NADPH + H+ → Octanoyl-ACP + NADP  (cytosol)
   Genes: QOL32555.1

Subsystem: Fatty acid biosynthesis